One subsystem of AGORA2 Salmonella enterica subsp enterica serovar Choleraesuis str A50, a genome-scale metabolic model of Salmonella enterica subsp enterica serovar Choleraesuis str A50, version 2.01: 4 reactions and 3 genes.

1. Dimethylallyltranstransferase, EC 2.5.1.1
   Dimethylallyl diphosphate + Isopentenyl diphosphate -> Geranyl diphosphate + Diphosphate  (cytosol)
   Genes: unknown gene and SCA50_RS09205 and unknown gene and SCA50_RS22510

2. Geranyltranstransferase, EC 2.5.1.10
   Geranyl diphosphate + Isopentenyl diphosphate -> Farnesyl diphosphate + Diphosphate  (cytosol)
   Genes: SCA50_RS09205 and unknown genes and SCA50_RS22510

3. Farnesyltranstransferase, EC 2.5.1.29
   Farnesyl diphosphate + Isopentenyl diphosphate -> 2-trans,6-trans,10-trans-geranylgeranyl diphosphate(3-) + Diphosphate  (cytosol)
   Genes: SCA50_RS22510

4. Farnesyltranstransferase (Trans, Trans, Cis-Geranylgeranyl Diphosphate-Generating), EC 2.5.1.-
   Farnesyl diphosphate + Isopentenyl diphosphate -> Diphosphate + trans,trans,cis-Geranylgeranyl diphosphate  (cytosol)
   Genes: SCA50_RS08000

Genes: SCA50_RS09205, SCA50_RS22510, SCA50_RS08000

Subsystem: Cholesterol metabolism